One subsystem of 1496.2357.PATRIC.KEGGprot.bhi (csbl/cdifficile_diet_interactions), a genome-scale metabolic model of an organism or community that the file does not name: 38 reactions and 43 genes.
The model file names no subsystems; reactions are grouped by the subsystem or pathway that their identifiers have in BiGG, VMH, KEGG or MetaCyc, so a group may be only a fragment of its pathway.
Gene identifiers with a prefix, such as cdf:CD630_34390, appear to be sequence matches in KEGG and can belong to other species.

- Dimethylbenzimidazole + Nicotinate ribonucleotide ⇌ alpha-Ribazole 5'-phosphate + H+ + Niacin in the cytosol. CobT (EC 2.4.2.21), encoded by cdf:CD630_34390.
- H2O + alpha-Ribazole 5'-phosphate → alpha-Ribazole + Phosphate in the cytosol. alpha-ribazole 5-phosphate phosphatase (EC 3.1.3.73), encoded by thep:DYI95_010310 or cdc:CD196_3212.
- alpha-Ribazole + Adenosylcobinamide-GDP ⇌ GMP + Calomide + H+ in the cytosol. Cobs (EC 2.7.8.26), encoded by cdf:CD630_34370.
- Adenosyl cobyrinate diamide + 4 H2O + 4 ATP + 4 L-Glutamine ⇌ Adenosylcobyric acid + 4 ADP + 4 Phosphate + 4 L-Glutamate + 4 H+ in the cytosol. adenosylcobyric acid synthase (glutamine-hydrolysing) (EC 6.3.5.10), encoded by cdf:CD630_34350.
- 2 H2O + 2 ATP + 2 L-Glutamine + Cobyrinate ⇌ 2 ADP + 2 Phosphate + 2 L-Glutamate + 2 H+ + Cob(II)yrinate diamide in the cytosol. Cobyrinate:L-Glutamine Amido-Ligase (Adp-Forming) (EC 6.3.5.11), encoded by cdc:CD196_3210.
- 2 H2O + 2 ATP + 2 L-Glutamine + Hydrogenobyrinate ⇌ 2 ADP + 2 Phosphate + 2 L-Glutamate + 2 H+ + Hydrogenobyrinate diamide in the cytosol. rxn06887 (EC 6.3.5.9), encoded by cdc:CD196_3210.
- Hydrogenobyrinate diamide + H2O + ATP + Co2+ ⇌ Cob(II)yrinate diamide + ADP + Phosphate + 5 H+ in the cytosol. Hydrogenobyrinic-Acid-A,C-Diamide:Cobalt Cobalt-Ligase (Adp-Forming) (EC 6.6.1.2), encoded by ruk:A4V00_03225.
- ATP + (R)-1-Aminopropan-2-yl phosphate + Adenosylcobyric acid ⇌ ADP + Adenosyl cobinamide phosphate + Phosphate + H+ in the cytosol. Adenosylcobinamide-Phosphate Synthase (EC 6.3.1.10), encoded by thv:ADU37_CDS17790 or cdc:CD196_3209.
- GTP + Adenosyl cobinamide ⇌ GDP + H+ + Adenosyl cobinamide phosphate in the cytosol. rxn04413 (EC 2.7.1.156), encoded by cdf:CD630_34380.
- GTP + Adenosyl cobinamide phosphate ⇌ Adenosylcobinamide-GDP + PPi in the cytosol. Adenosyl cobinamide phosphate guanyltransferase (EC 2.7.7.62), encoded by cdf:CD630_34380.
- Adenosyl cobinamide + ATP ⇌ Adenosyl cobinamide phosphate + ADP + H+ in the cytosol. Adenosyl cobinamide kinase (EC 2.7.1.156), encoded by cdf:CD630_34380.
- 1-Aminopropan-2-ol + ATP + Adenosylcobyric acid ⇌ Adenosyl cobinamide + ADP + Phosphate + H+ in the cytosol. adenosylcobyric acid:(R)-1-aminopropan-2-ol ligase (ADP-forming) (EC 6.3.1.10), encoded by thv:ADU37_CDS17790 or cdc:CD196_3209.
- 4 Fe2+ + O2 + 4 H+ ⇌ 4 fe3 + 2 H2O in the cytosol. Ferroxidase, Iron Ii:Oxygen Oxidoreductase (EC 1.16.3.1), encoded by hcv:FTV88_2344 or cdf:CD630_28650 or saci:Sinac_7157.
- Precorrin 3B + S-Adenosyl-L-methionine ⇌ Precorrin 4 + S-Adenosyl-homocysteine + 2 H+ in the cytosol. S-Adenosyl-L-methionine:precorrin-3B C17-methyltransferase (EC 2.1.1.131), encoded by fgo:C4N16_00305 or cdf:CD630_34240.
- Cobalt-precorrin 5B + S-Adenosyl-L-methionine ⇌ S-Adenosyl-homocysteine + Cobalt-precorrin 6 + H+ in the cytosol. S-Adenosyl-L-Methionine:Cobalt-Precorrin-5B (C1)-Methyltransferase (EC 2.1.1.195), encoded by cdf:CD630_34290 or shi:Shel_21220 or pth:PTH_0951 or fpr:FP2_02770 or fpa:FPR_29210.
- 2 S-Adenosyl-L-methionine + UroporphyrinogenIII ⇌ Precorrin 2 + 2 S-Adenosyl-homocysteine + H+ in the cytosol. Uroporphyrinogen Methyltransferase (EC 2.1.1.107), encoded by cdf:CD630_34200.
- Cobalt-precorrin 3 + S-Adenosyl-L-methionine ⇌ Cobalt-precorrin 4 + S-Adenosyl-homocysteine + H+ in the cytosol. precorrin-3B C17-methyltransferase (EC 2.1.1.131), encoded by fgo:C4N16_00305 or cdf:CD630_34240.
- S-Adenosyl-L-methionine + Precorrin 4 ⇌ Precorrin 5 + S-Adenosyl-homocysteine + H+ in the cytosol. S-adenosyl-L-methionine:precorrin-4 C11 methyltransferase (EC 2.1.1.133), encoded by cdf:CD630_34260.
- S-Adenosyl-L-methionine + Cobalt-precorrin 4 ⇌ S-Adenosyl-homocysteine + Cobalt-precorrin 5 in the cytosol. Precorrin-4 C11-Methyltransferase (EC 2.1.1.133), encoded by cdf:CD630_34260.
- Cobalt-precorrin 5 + H2O ⇌ H+ + Acetaldehyde + Cobalt-precorrin 5B in the cytosol. Cobalt-Precorrin5A Hydrolase (EC 3.7.1.12), encoded by cdf:CD630_34250.
- NAD + Precorrin 2 ⇌ NADH + 2 H+ + Sirohydrochlorin in the cytosol. S-Adenosyl-L-methionine:uroporphyrin-III C-methyltransferase (EC 1.3.1.76), encoded by cdf:CD630_34180.
- Co2+ + Sirohydrochlorin ⇌ Cobalt-precorrin 2 + 2 H+ in the cytosol. Anaerobic Cobalt Chelatase (EC 4.99.1.3), encoded by cdf:CD630_34220 or kal:KALB_1452.
- Sirohydrochlorin + Fe2+ ⇌ Siroheme + 2 H+ in the cytosol. Sirohydrochlorin Ferrochelatase (EC 4.99.1.4), encoded by cdf:CD630_34180.
- NADPH + 2 H+ + Cobalt-precorrin 6 ⇌ Cobalt-precorrin 6B + NADP in the cytosol. precorrin-6A reductase (EC 1.3.1.54), encoded by cdf:CD630_34230.
- L-Glutamate1-semialdehyde ⇌ 5-Aminolevulinate in the cytosol. (S)-4-Amino-5-oxopentanoate 4,5-aminomutase (EC 5.4.3.8), encoded by ncn:BZZ01_15460.
- 2 5-Aminolevulinate → Porphobilinogen + 2 H2O + H+ in the cytosol. 5-Aminolevulinate hydro-lyase(adding 5-aminolevulinate and (EC 4.2.1.24), encoded by cdf:CD630_34190.
- H2O + 4 Porphobilinogen → 4 NH3 + Hydroxymethylbilane in the cytosol. (4-[2-carboxyethyl]-3-[carboxymethyl]pyrrol-2-yl)methyltransferase (hydrolysing) (EC 2.5.1.61, 4.3.1.8), encoded by cdf:CD630_34210.
- Hydroxymethylbilane ⇌ UroporphyrinogenIII + H2O in the cytosol. Hydroxymethylbilane hydro-lyase(cyclizing) (EC 4.2.1.75), encoded by cdf:CD630_34200 or ial:IALB_0540.
- 4 H+ + UroporphyrinogenIII → 4 CO2 + CoproporphyrinogenIII in the cytosol. Uroporphyrinogen Iii Decarboxylase (EC 4.1.1.37), encoded by cdf:CD630_17330.
- CoproporphyrinogenIII + 2 S-Adenosyl-L-methionine ⇌ 2 L-Methionine + ProtoporphyrinogenIX + 2 5'-Deoxyadenosine + 2 CO2 in the cytosol. Coproporphyrinogen-Iii:S-Adenosyl-L-Methionine Oxidoreductase(Decarboxylating) (EC 1.3.98.3, 1.3.99.22), encoded by dca:Desca_0473 or hcv:FTV88_0524 or grl:LPB144_08830 or roc:HF520_03170.
- ProtoporphyrinogenIX + 3 mql7 ⇌ Protoporphyrin + 3 Menaquinol in the cytosol. protoporphyrinogen IX:menaquinone oxidoreductase (EC 1.3.5.3), encoded by cdc:CD196_1602 or mhaz:BHR79_08075.
- Mg + H2O + ATP + Protoporphyrin ⇌ Mg-protoporphyrin IX + ADP + Phosphate + 3 H+ in the cytosol. Magnesium-protoporphyrin IX chelatase (EC 6.6.1.1), encoded by cyb:CYB_0714.
- Cobalt-precorrin 8 ⇌ Cobyrinate + H+ in the cytosol. precorrin-8X methylmutase (EC 5.4.1.2, 5.4.99.60), encoded by cdf:CD630_34300.
- Precorrin 8 + 3 H+ ⇌ Hydrogenobyrinate in the cytosol. Precorrin 8X 11,12-methylmutase (EC 5.4.1.2, 5.4.99.61), encoded by cdf:CD630_34300.
- ATP + L-Threonine ⇌ ADP + H+ + L-Threonine phosphate in the cytosol. threonine-phosphate synthase (EC 2.7.1.-, 2.7.1.177), encoded by cdf:CD630_34310.
- L-Threonine phosphate + H+ → CO2 + (R)-1-Aminopropan-2-yl phosphate in the cytosol. L-threonine-O-3-phosphate carboxy-lyase (EC 4.1.1.81), encoded by cdf:CD630_34320 or cdc:CD196_2533.
- UroporphyrinogenI + 4 H+ → CoproporphyrinogenI + 4 CO2 in the cytosol. RXN-10642 (EC 4.1.1.37), encoded by cdf:CD630_17330.
- Precorrin 6B + NADP ⇌ Precorrin 6A + NADPH + H+ in the cytosol. precorrin-6Y:NADP+ oxidoreductase (EC 1.3.1.54), encoded by cdf:CD630_34230.

Subsystem: Porphyrin and chlorophyll metabolism